Cardiolipin Biosynthesis CL(10:0/23:0/i-24:0/a-25:0) (SMP0179143)

Organism: Homo sapiens
Category: Metabolic

Summary
Cardiolipin (CL) is an important component of the inner mitochondrial membrane where it constitutes about 20% of the total lipid composition. It is essential for the optimal function of numerous enzymes that are involved in mitochondrial energy metabolism (Wikipedia). Cardiolipin biosynthesis occurs mainly in the mitochondria, but there also exists an alternative synthesis route for CDP-diacylglycerol that takes place in the endoplasmic reticulum. This second route may supplement this pathway. All membrane-localized enzymes are coloured dark green in the image. First, dihydroxyacetone phosphate (or glycerone phosphate) from glycolysis is used by the cytosolic enzyme glycerol-3-phosphate dehydrogenase [NAD(+)] to synthesize sn-glycerol 3-phosphate. Second, the mitochondrial outer membrane enzyme glycerol-3-phosphate acyltransferase esterifies an acyl-group to the sn-1 position of sn-glycerol 3-phosphate to form 1-acyl-sn-glycerol 3-phosphate (lysophosphatidic acid or LPA). Third, the enzyme 1-acyl-sn-glycerol-3-phosphate acyltransferase converts LPA into phosphatidic acid (PA or 1,2-diacyl-sn-glycerol 3-phosphate) by esterifying an acyl-group to the sn-2 position of the glycerol backbone. PA is then transferred to the inner mitochondrial membrane to continue cardiolipin synthesis. Fourth, magnesium-dependent phosphatidate cytidylyltransferase catalyzes the conversion of PA into CDP-diacylglycerol. Fifth, CDP-diacylglycerol--glycerol-3-phosphate 3-phosphatidyltransferase synthesizes phosphatidylglycerophosphate (PGP). Sixth, phosphatidylglycerophosphatase and protein-tyrosine phosphatase dephosphorylates PGP to form phosphatidylglycerol (PG). Last, cardiolipin synthase catalyzes the synthesis of cardiolipin by transferring a phosphatidyl group from a second CDP-diacylglycerol to PG. It requires a divalent metal cation cofactor.

References
PMID 16678169, PMID 21173190, PMID 22409430, PMID 18238778, PMID 16460752, PMID 24549054, PMID 7772607, PMID 14702039, PMID 17974005